Pyrimidine metabolism in Homo sapiens (part 2 of 2)
Subsystem of ecModel (SysBioChalmers/EnzymeConstrained_humanModels), a genome-scale metabolic model of Homo sapiens. It holds 297 reactions and 57 genes.

- 1.0522e-06 prot_O00746 [extracellular] + pmet_HMR_4006_REV [cytosol] → ADP [cytosol] + UTP [cytosol]. (reversible) (No2), encoded by NME4.
- 1.0522e-06 prot_Q9Y5B8 [extracellular] + pmet_HMR_4006_REV [cytosol] → ADP [cytosol] + UTP [cytosol]. (reversible) (No3), encoded by NME7.
- 1.0522e-06 prot_O75414 [extracellular] + pmet_HMR_4006_REV [cytosol] → ADP [cytosol] + UTP [cytosol]. (reversible) (No4), encoded by NME6.
- 1.0522e-06 prot_P15531 [extracellular] + pmet_HMR_4006_REV [cytosol] → ADP [cytosol] + UTP [cytosol]. (reversible) (No5), encoded by NME1.
- 1.0522e-06 prot_P22392 [extracellular] + pmet_HMR_4006_REV [cytosol] → ADP [cytosol] + UTP [cytosol]. (reversible) (No6), encoded by NME2.
- 2-deoxy-D-ribose-1-phosphate + H2O → deoxyribose + Pi in the cytosol. HMR_8072, no gene assigned.
- ADP + CTP → pmet_HMR_4030 in the mitochondria. (arm), encoded by NME1-NME2 or NME3 or NME4 or NME7 or NME6 or NME1 or NME2.
- 1.213e-06 prot_Q13232 [extracellular] + pmet_HMR_4030 [mitochondria] → ATP [mitochondria] + CDP [mitochondria]. (No1), encoded by NME3.
- ATP + CDP → pmet_HMR_4030_REV in the mitochondria. (reversible) (arm), encoded by NME1-NME2 or NME3 or NME4 or NME7 or NME6 or NME1 or NME2.
- 1.0522e-06 prot_Q13232 [extracellular] + pmet_HMR_4030_REV [mitochondria] → ADP [mitochondria] + CTP [mitochondria]. (reversible) (No1), encoded by NME3.
- 1.0522e-06 prot_O00746 [extracellular] + pmet_HMR_4030_REV [mitochondria] → ADP [mitochondria] + CTP [mitochondria]. (reversible) (No2), encoded by NME4.
- 1.0522e-06 prot_Q9Y5B8 [extracellular] + pmet_HMR_4030_REV [mitochondria] → ADP [mitochondria] + CTP [mitochondria]. (reversible) (No3), encoded by NME7.
- 1.0522e-06 prot_O75414 [extracellular] + pmet_HMR_4030_REV [mitochondria] → ADP [mitochondria] + CTP [mitochondria]. (reversible) (No4), encoded by NME6.
- 1.0522e-06 prot_P15531 [extracellular] + pmet_HMR_4030_REV [mitochondria] → ADP [mitochondria] + CTP [mitochondria]. (reversible) (No5), encoded by NME1.
- 1.0522e-06 prot_P22392 [extracellular] + pmet_HMR_4030_REV [mitochondria] → ADP [mitochondria] + CTP [mitochondria]. (reversible) (No6), encoded by NME2.
- 1.213e-06 prot_O00746 [extracellular] + pmet_HMR_4030 [mitochondria] → ATP [mitochondria] + CDP [mitochondria]. (No2), encoded by NME4.
- 1.213e-06 prot_Q9Y5B8 [extracellular] + pmet_HMR_4030 [mitochondria] → ATP [mitochondria] + CDP [mitochondria]. (No3), encoded by NME7.
- 1.213e-06 prot_O75414 [extracellular] + pmet_HMR_4030 [mitochondria] → ATP [mitochondria] + CDP [mitochondria]. (No4), encoded by NME6.
- 1.213e-06 prot_P15531 [extracellular] + pmet_HMR_4030 [mitochondria] → ATP [mitochondria] + CDP [mitochondria]. (No5), encoded by NME1.
- 1.213e-06 prot_P22392 [extracellular] + pmet_HMR_4030 [mitochondria] → ATP [mitochondria] + CDP [mitochondria]. (No6), encoded by NME2.
- ADP + dCTP → pmet_HMR_4670 in the cytosol. (arm), encoded by NME1-NME2 or NME3 or NME4 or NME7 or NME6 or NME1 or NME2.
- 1.9841e-07 prot_Q13232 [extracellular] + pmet_HMR_4670 [cytosol] → ATP [cytosol] + dCDP [cytosol]. (No1), encoded by NME3.
- ADP [cytosol] + dCDP [cytosol] + 1.4775e-06 prot_P30085 [extracellular] → ATP [cytosol] + dCMP [cytosol]. (No1), encoded by CMPK1.
- dCMP + H2O → pmet_HMR_4510 in the cytosol. (arm), encoded by ACP3 or NT5C2 or NT5C3A or NT5C or NT5E or NT5C3B or RBAK or NT5M.
- 9.6117e-07 prot_P15309 [extracellular] + pmet_HMR_4510 [cytosol] → deoxycytidine [cytosol] + Pi [cytosol]. (No1), encoded by ACP3.
- ATP [cytosol] + deoxycytidine [cytosol] + 0.00069444 prot_P27707 [extracellular] → ADP [cytosol] + dCMP [cytosol] + H+ [cytosol]. (No1), encoded by DCK.
- ATP [cytosol] + dCMP [cytosol] + 3.8052e-06 prot_P30085 [extracellular] → ADP [cytosol] + dCDP [cytosol]. (reversible) (No1), encoded by CMPK1.
- ATP + dCDP → pmet_HMR_4670_REV in the cytosol. (reversible) (arm), encoded by NME1-NME2 or NME3 or NME4 or NME7 or NME6 or NME1 or NME2.
- 1.0522e-06 prot_Q13232 [extracellular] + pmet_HMR_4670_REV [cytosol] → ADP [cytosol] + dCTP [cytosol]. (reversible) (No1), encoded by NME3.
- 1.0522e-06 prot_O00746 [extracellular] + pmet_HMR_4670_REV [cytosol] → ADP [cytosol] + dCTP [cytosol]. (reversible) (No2), encoded by NME4.
- 1.0522e-06 prot_Q9Y5B8 [extracellular] + pmet_HMR_4670_REV [cytosol] → ADP [cytosol] + dCTP [cytosol]. (reversible) (No3), encoded by NME7.
- 1.0522e-06 prot_O75414 [extracellular] + pmet_HMR_4670_REV [cytosol] → ADP [cytosol] + dCTP [cytosol]. (reversible) (No4), encoded by NME6.
- 1.0522e-06 prot_P15531 [extracellular] + pmet_HMR_4670_REV [cytosol] → ADP [cytosol] + dCTP [cytosol]. (reversible) (No5), encoded by NME1.
- 1.0522e-06 prot_P22392 [extracellular] + pmet_HMR_4670_REV [cytosol] → ADP [cytosol] + dCTP [cytosol]. (reversible) (No6), encoded by NME2.
- 9.6117e-07 prot_P49902 [extracellular] + pmet_HMR_4510 [cytosol] → deoxycytidine [cytosol] + Pi [cytosol]. (No2), encoded by NT5C2.
- 9.6117e-07 prot_Q9H0P0 [extracellular] + pmet_HMR_4510 [cytosol] → deoxycytidine [cytosol] + Pi [cytosol]. (No3), encoded by NT5C3A.
- 2.8607e-07 prot_Q8TCD5 [extracellular] + pmet_HMR_4510 [cytosol] → deoxycytidine [cytosol] + Pi [cytosol]. (No4), encoded by NT5C.
- 9.6117e-07 prot_P21589 [extracellular] + pmet_HMR_4510 [cytosol] → deoxycytidine [cytosol] + Pi [cytosol]. (No5), encoded by NT5E.
- 9.6117e-07 prot_Q969T7 [extracellular] + pmet_HMR_4510 [cytosol] → deoxycytidine [cytosol] + Pi [cytosol]. (No6), encoded by NT5C3B.
- 2.8607e-07 prot_Q9NYW8 [extracellular] + pmet_HMR_4510 [cytosol] → deoxycytidine [cytosol] + Pi [cytosol]. (No7), encoded by RBAK.
- 2.8607e-07 prot_Q9NPB1 [extracellular] + pmet_HMR_4510 [cytosol] → deoxycytidine [cytosol] + Pi [cytosol]. (No8), encoded by NT5M.
- 1.9841e-07 prot_O00746 [extracellular] + pmet_HMR_4670 [cytosol] → ATP [cytosol] + dCDP [cytosol]. (No2), encoded by NME4.
- 1.9841e-07 prot_Q9Y5B8 [extracellular] + pmet_HMR_4670 [cytosol] → ATP [cytosol] + dCDP [cytosol]. (No3), encoded by NME7.
- 1.9841e-07 prot_O75414 [extracellular] + pmet_HMR_4670 [cytosol] → ATP [cytosol] + dCDP [cytosol]. (No4), encoded by NME6.
- 1.9841e-07 prot_P15531 [extracellular] + pmet_HMR_4670 [cytosol] → ATP [cytosol] + dCDP [cytosol]. (No5), encoded by NME1.
- 1.9841e-07 prot_P22392 [extracellular] + pmet_HMR_4670 [cytosol] → ATP [cytosol] + dCDP [cytosol]. (No6), encoded by NME2.
- dADP + dTTP → pmet_HMR_6614 in the cytosol. (arm), encoded by NME1-NME2 or NME3 or NME4 or NME7 or NME6 or NME1 or NME2.
- 1.9841e-07 prot_Q13232 [extracellular] + pmet_HMR_6614 [cytosol] → dATP [cytosol] + dTDP [cytosol]. (No1), encoded by NME3.
- dATP + dTDP → pmet_HMR_6614_REV in the cytosol. (reversible) (arm), encoded by NME1-NME2 or NME3 or NME4 or NME7 or NME6 or NME1 or NME2.
- 2.0886e-05 prot_Q13232 [extracellular] + pmet_HMR_6614_REV [cytosol] → dADP [cytosol] + dTTP [cytosol]. (reversible) (No1), encoded by NME3.
- ADP + dTTP → pmet_HMR_4635 in the cytosol. (arm), encoded by NME1-NME2 or NME3 or NME4 or NME7 or NME6 or NME1 or NME2.
- 1.9841e-07 prot_Q13232 [extracellular] + pmet_HMR_4635 [cytosol] → ATP [cytosol] + dTDP [cytosol]. (No1), encoded by NME3.
- ADP [cytosol] + dTDP [cytosol] + 5.787e-05 prot_P23919 [extracellular] → ATP [cytosol] + dTMP [cytosol]. (No1), encoded by DTYMK.
- dTMP + H2O → pmet_HMR_4056 in the cytosol. (arm), encoded by ACP3 or NT5C2 or NT5C3A or NT5C or NT5E or NT5C3B or RBAK or NT5M.
- 9.6117e-07 prot_P15309 [extracellular] + pmet_HMR_4056 [cytosol] → Pi [cytosol] + thymidine [cytosol]. (No1), encoded by ACP3.
- Pi + thymidine → pmet_HMR_4485_REV in the cytosol. (reversible) (arm), encoded by TYMP or PNP.
- 3.3875e-05 prot_P19971 [extracellular] + pmet_HMR_4485_REV [cytosol] → 2-deoxy-D-ribose-1-phosphate [cytosol] + thymine [cytosol]. (reversible) (No1), encoded by TYMP.
- 2-deoxy-D-ribose-1-phosphate + thymine → pmet_HMR_4485 in the cytosol. (arm), encoded by TYMP or PNP.
- 3.3875e-05 prot_P19971 [extracellular] + pmet_HMR_4485 [cytosol] → Pi [cytosol] + thymidine [cytosol]. (No1), encoded by TYMP.
- 2.5253e-06 prot_P00491 [extracellular] + pmet_HMR_4485 [cytosol] → Pi [cytosol] + thymidine [cytosol]. (No2), encoded by PNP.
- H+ [cytosol] + NADH [cytosol] + thymine [cytosol] + 0.00024958 prot_Q12882 [extracellular] → dihydrothymine [cytosol] + NAD+ [cytosol]. (No1), encoded by DPYD.
- H+ [cytosol] + NADPH [cytosol] + thymine [cytosol] + 0.00024958 prot_Q12882 [extracellular] → dihydrothymine [cytosol] + NADP+ [cytosol]. (No1), encoded by DPYD.
- 2.5253e-06 prot_P00491 [extracellular] + pmet_HMR_4485_REV [cytosol] → 2-deoxy-D-ribose-1-phosphate [cytosol] + thymine [cytosol]. (reversible) (No2), encoded by PNP.
- 9.6117e-07 prot_P49902 [extracellular] + pmet_HMR_4056 [cytosol] → Pi [cytosol] + thymidine [cytosol]. (No2), encoded by NT5C2.
- 9.6117e-07 prot_Q9H0P0 [extracellular] + pmet_HMR_4056 [cytosol] → Pi [cytosol] + thymidine [cytosol]. (No3), encoded by NT5C3A.
- 4.5687e-05 prot_Q8TCD5 [extracellular] + pmet_HMR_4056 [cytosol] → Pi [cytosol] + thymidine [cytosol]. (No4), encoded by NT5C.
- 9.6117e-07 prot_P21589 [extracellular] + pmet_HMR_4056 [cytosol] → Pi [cytosol] + thymidine [cytosol]. (No5), encoded by NT5E.
- 9.6117e-07 prot_Q969T7 [extracellular] + pmet_HMR_4056 [cytosol] → Pi [cytosol] + thymidine [cytosol]. (No6), encoded by NT5C3B.
- 9.6117e-07 prot_Q9NYW8 [extracellular] + pmet_HMR_4056 [cytosol] → Pi [cytosol] + thymidine [cytosol]. (No7), encoded by RBAK.
- 4.5687e-05 prot_Q9NPB1 [extracellular] + pmet_HMR_4056 [cytosol] → Pi [cytosol] + thymidine [cytosol]. (No8), encoded by NT5M.
- ATP [cytosol] + dTMP [cytosol] + 9.2593e-05 prot_P23919 [extracellular] → ADP [cytosol] + dTDP [cytosol]. (reversible) (No1), encoded by DTYMK.
- dTDP [cytosol] + H+ [cytosol] + PEP [cytosol] + 2.3501e-07 prot_P14618 [extracellular] → dTTP [cytosol] + pyruvate [cytosol]. (No1), encoded by PKM.
- dTTP [cytosol] + pyruvate [cytosol] + 2.3501e-07 prot_P14618 [extracellular] → dTDP [cytosol] + H+ [cytosol] + PEP [cytosol]. (reversible) (No1), encoded by PKM.
- ATP + dTDP → pmet_HMR_4635_REV in the cytosol. (reversible) (arm), encoded by NME1-NME2 or NME3 or NME4 or NME7 or NME6 or NME1 or NME2.
- 2.0886e-05 prot_Q13232 [extracellular] + pmet_HMR_4635_REV [cytosol] → ADP [cytosol] + dTTP [cytosol]. (reversible) (No1), encoded by NME3.
- 2.0886e-05 prot_O00746 [extracellular] + pmet_HMR_4635_REV [cytosol] → ADP [cytosol] + dTTP [cytosol]. (reversible) (No2), encoded by NME4.
- 2.0886e-05 prot_Q9Y5B8 [extracellular] + pmet_HMR_4635_REV [cytosol] → ADP [cytosol] + dTTP [cytosol]. (reversible) (No3), encoded by NME7.
- 2.0886e-05 prot_O75414 [extracellular] + pmet_HMR_4635_REV [cytosol] → ADP [cytosol] + dTTP [cytosol]. (reversible) (No4), encoded by NME6.
- 2.0886e-05 prot_P15531 [extracellular] + pmet_HMR_4635_REV [cytosol] → ADP [cytosol] + dTTP [cytosol]. (reversible) (No5), encoded by NME1.
- 2.0886e-05 prot_P22392 [extracellular] + pmet_HMR_4635_REV [cytosol] → ADP [cytosol] + dTTP [cytosol]. (reversible) (No6), encoded by NME2.
- H+ [cytosol] + PEP [cytosol] + UDP [cytosol] + 2.3501e-07 prot_P14618 [extracellular] → pyruvate [cytosol] + UTP [cytosol]. (No1), encoded by PKM.
- dihydrofolate [cytosol] + dTMP [cytosol] + 5.787e-06 prot_P04818 [extracellular] → 5,10-methylene-THF [cytosol] + dUMP [cytosol]. (reversible) (No1), encoded by TYMS.
- 5,10-methylene-THF [cytosol] + dUMP [cytosol] + 5.787e-06 prot_P04818 [extracellular] → dihydrofolate [cytosol] + dTMP [cytosol]. (No1), encoded by TYMS.
- dUMP + H2O → pmet_HMR_4642 in the cytosol. (arm), encoded by NT5C or NT5M.
- 2.8607e-07 prot_Q8TCD5 [extracellular] + pmet_HMR_4642 [cytosol] → deoxyuridine [cytosol] + Pi [cytosol]. (No1), encoded by NT5C.
- deoxyuridine [cytosol] + dGTP [cytosol] + 5.2411e-05 prot_P04183 [extracellular] → dGDP [cytosol] + dUMP [cytosol] + H+ [cytosol]. (No1), encoded by TK1.
- 2.8607e-07 prot_Q9NPB1 [extracellular] + pmet_HMR_4642 [cytosol] → deoxyuridine [cytosol] + Pi [cytosol]. (No2), encoded by NT5M.
- 1.9841e-07 prot_O00746 [extracellular] + pmet_HMR_4635 [cytosol] → ATP [cytosol] + dTDP [cytosol]. (No2), encoded by NME4.
- 1.9841e-07 prot_Q9Y5B8 [extracellular] + pmet_HMR_4635 [cytosol] → ATP [cytosol] + dTDP [cytosol]. (No3), encoded by NME7.
- 1.9841e-07 prot_O75414 [extracellular] + pmet_HMR_4635 [cytosol] → ATP [cytosol] + dTDP [cytosol]. (No4), encoded by NME6.
- 1.9841e-07 prot_P15531 [extracellular] + pmet_HMR_4635 [cytosol] → ATP [cytosol] + dTDP [cytosol]. (No5), encoded by NME1.
- 1.9841e-07 prot_P22392 [extracellular] + pmet_HMR_4635 [cytosol] → ATP [cytosol] + dTDP [cytosol]. (No6), encoded by NME2.
- 2.0886e-05 prot_O00746 [extracellular] + pmet_HMR_6614_REV [cytosol] → dADP [cytosol] + dTTP [cytosol]. (reversible) (No2), encoded by NME4.
- 2.0886e-05 prot_Q9Y5B8 [extracellular] + pmet_HMR_6614_REV [cytosol] → dADP [cytosol] + dTTP [cytosol]. (reversible) (No3), encoded by NME7.
- 2.0886e-05 prot_O75414 [extracellular] + pmet_HMR_6614_REV [cytosol] → dADP [cytosol] + dTTP [cytosol]. (reversible) (No4), encoded by NME6.
- 2.0886e-05 prot_P15531 [extracellular] + pmet_HMR_6614_REV [cytosol] → dADP [cytosol] + dTTP [cytosol]. (reversible) (No5), encoded by NME1.
- 2.0886e-05 prot_P22392 [extracellular] + pmet_HMR_6614_REV [cytosol] → dADP [cytosol] + dTTP [cytosol]. (reversible) (No6), encoded by NME2.
- 1.9841e-07 prot_O00746 [extracellular] + pmet_HMR_6614 [cytosol] → dATP [cytosol] + dTDP [cytosol]. (No2), encoded by NME4.
- 1.9841e-07 prot_Q9Y5B8 [extracellular] + pmet_HMR_6614 [cytosol] → dATP [cytosol] + dTDP [cytosol]. (No3), encoded by NME7.
- 1.9841e-07 prot_O75414 [extracellular] + pmet_HMR_6614 [cytosol] → dATP [cytosol] + dTDP [cytosol]. (No4), encoded by NME6.
- 1.9841e-07 prot_P15531 [extracellular] + pmet_HMR_6614 [cytosol] → dATP [cytosol] + dTDP [cytosol]. (No5), encoded by NME1.
- 1.9841e-07 prot_P22392 [extracellular] + pmet_HMR_6614 [cytosol] → dATP [cytosol] + dTDP [cytosol]. (No6), encoded by NME2.
- dADP + dTTP → pmet_HMR_6615 in the mitochondria. (arm), encoded by NME1-NME2 or NME3 or NME4 or NME7 or NME6 or NME1 or NME2.
- 1.9841e-07 prot_Q13232 [extracellular] + pmet_HMR_6615 [mitochondria] → dATP [mitochondria] + dTDP [mitochondria]. (No1), encoded by NME3.
- dATP + dTDP → pmet_HMR_6615_REV in the mitochondria. (reversible) (arm), encoded by NME1-NME2 or NME3 or NME4 or NME7 or NME6 or NME1 or NME2.
- 2.0886e-05 prot_Q13232 [extracellular] + pmet_HMR_6615_REV [mitochondria] → dADP [mitochondria] + dTTP [mitochondria]. (reversible) (No1), encoded by NME3.
- dADP [mitochondria] + dTDP [mitochondria] + 5.787e-05 prot_P23919 [extracellular] → dATP [mitochondria] + dTMP [mitochondria]. (No1), encoded by DTYMK.
- dATP [mitochondria] + dTMP [mitochondria] + 9.2593e-05 prot_P23919 [extracellular] → dADP [mitochondria] + dTDP [mitochondria]. (reversible) (No1), encoded by DTYMK.
- dTMP + H2O → pmet_HMR_4484 in the mitochondria. (arm), encoded by ACP3 or NT5C2 or NT5C3A or NT5C or NT5E or NT5C3B or RBAK or NT5M.
- 9.6117e-07 prot_P15309 [extracellular] + pmet_HMR_4484 [mitochondria] → Pi [mitochondria] + thymidine [mitochondria]. (No1), encoded by ACP3.
- 9.6117e-07 prot_P49902 [extracellular] + pmet_HMR_4484 [mitochondria] → Pi [mitochondria] + thymidine [mitochondria]. (No2), encoded by NT5C2.
- 9.6117e-07 prot_Q9H0P0 [extracellular] + pmet_HMR_4484 [mitochondria] → Pi [mitochondria] + thymidine [mitochondria]. (No3), encoded by NT5C3A.
- 4.5687e-05 prot_Q8TCD5 [extracellular] + pmet_HMR_4484 [mitochondria] → Pi [mitochondria] + thymidine [mitochondria]. (No4), encoded by NT5C.
- 9.6117e-07 prot_P21589 [extracellular] + pmet_HMR_4484 [mitochondria] → Pi [mitochondria] + thymidine [mitochondria]. (No5), encoded by NT5E.
- 9.6117e-07 prot_Q969T7 [extracellular] + pmet_HMR_4484 [mitochondria] → Pi [mitochondria] + thymidine [mitochondria]. (No6), encoded by NT5C3B.
- 9.6117e-07 prot_Q9NYW8 [extracellular] + pmet_HMR_4484 [mitochondria] → Pi [mitochondria] + thymidine [mitochondria]. (No7), encoded by RBAK.
- 4.5687e-05 prot_Q9NPB1 [extracellular] + pmet_HMR_4484 [mitochondria] → Pi [mitochondria] + thymidine [mitochondria]. (No8), encoded by NT5M.
- ATP [mitochondria] + dTMP [mitochondria] + 9.2593e-05 prot_P23919 [extracellular] → ADP [mitochondria] + dTDP [mitochondria]. DTMP Kinase in Mitochondria (No1), encoded by DTYMK.
- 2.0886e-05 prot_O00746 [extracellular] + pmet_HMR_6615_REV [mitochondria] → dADP [mitochondria] + dTTP [mitochondria]. (reversible) (No2), encoded by NME4.
- 2.0886e-05 prot_Q9Y5B8 [extracellular] + pmet_HMR_6615_REV [mitochondria] → dADP [mitochondria] + dTTP [mitochondria]. (reversible) (No3), encoded by NME7.
- 2.0886e-05 prot_O75414 [extracellular] + pmet_HMR_6615_REV [mitochondria] → dADP [mitochondria] + dTTP [mitochondria]. (reversible) (No4), encoded by NME6.
- 2.0886e-05 prot_P15531 [extracellular] + pmet_HMR_6615_REV [mitochondria] → dADP [mitochondria] + dTTP [mitochondria]. (reversible) (No5), encoded by NME1.
- 2.0886e-05 prot_P22392 [extracellular] + pmet_HMR_6615_REV [mitochondria] → dADP [mitochondria] + dTTP [mitochondria]. (reversible) (No6), encoded by NME2.
- 1.9841e-07 prot_O00746 [extracellular] + pmet_HMR_6615 [mitochondria] → dATP [mitochondria] + dTDP [mitochondria]. (No2), encoded by NME4.
- 1.9841e-07 prot_Q9Y5B8 [extracellular] + pmet_HMR_6615 [mitochondria] → dATP [mitochondria] + dTDP [mitochondria]. (No3), encoded by NME7.
- 1.9841e-07 prot_O75414 [extracellular] + pmet_HMR_6615 [mitochondria] → dATP [mitochondria] + dTDP [mitochondria]. (No4), encoded by NME6.
- 1.9841e-07 prot_P15531 [extracellular] + pmet_HMR_6615 [mitochondria] → dATP [mitochondria] + dTDP [mitochondria]. (No5), encoded by NME1.
- 1.9841e-07 prot_P22392 [extracellular] + pmet_HMR_6615 [mitochondria] → dATP [mitochondria] + dTDP [mitochondria]. (No6), encoded by NME2.
- dADP + dTTP → pmet_HMR_6616 in the nucleus. (arm), encoded by NME1-NME2 or NME3 or NME4 or NME7 or NME6 or NME1 or NME2.
- 1.9841e-07 prot_Q13232 [extracellular] + pmet_HMR_6616 [nucleus] → dATP [nucleus] + dTDP [nucleus]. (No1), encoded by NME3.
- dATP + dTDP → pmet_HMR_6616_REV in the nucleus. (reversible) (arm), encoded by NME1-NME2 or NME3 or NME4 or NME7 or NME6 or NME1 or NME2.
- 2.0886e-05 prot_Q13232 [extracellular] + pmet_HMR_6616_REV [nucleus] → dADP [nucleus] + dTTP [nucleus]. (reversible) (No1), encoded by NME3.
- 2.0886e-05 prot_O00746 [extracellular] + pmet_HMR_6616_REV [nucleus] → dADP [nucleus] + dTTP [nucleus]. (reversible) (No2), encoded by NME4.
- 2.0886e-05 prot_Q9Y5B8 [extracellular] + pmet_HMR_6616_REV [nucleus] → dADP [nucleus] + dTTP [nucleus]. (reversible) (No3), encoded by NME7.
- 2.0886e-05 prot_O75414 [extracellular] + pmet_HMR_6616_REV [nucleus] → dADP [nucleus] + dTTP [nucleus]. (reversible) (No4), encoded by NME6.
- 2.0886e-05 prot_P15531 [extracellular] + pmet_HMR_6616_REV [nucleus] → dADP [nucleus] + dTTP [nucleus]. (reversible) (No5), encoded by NME1.
- 2.0886e-05 prot_P22392 [extracellular] + pmet_HMR_6616_REV [nucleus] → dADP [nucleus] + dTTP [nucleus]. (reversible) (No6), encoded by NME2.
- 1.9841e-07 prot_O00746 [extracellular] + pmet_HMR_6616 [nucleus] → dATP [nucleus] + dTDP [nucleus]. (No2), encoded by NME4.
- 1.9841e-07 prot_Q9Y5B8 [extracellular] + pmet_HMR_6616 [nucleus] → dATP [nucleus] + dTDP [nucleus]. (No3), encoded by NME7.
- 1.9841e-07 prot_O75414 [extracellular] + pmet_HMR_6616 [nucleus] → dATP [nucleus] + dTDP [nucleus]. (No4), encoded by NME6.
- 1.9841e-07 prot_P15531 [extracellular] + pmet_HMR_6616 [nucleus] → dATP [nucleus] + dTDP [nucleus]. (No5), encoded by NME1.
- 1.9841e-07 prot_P22392 [extracellular] + pmet_HMR_6616 [nucleus] → dATP [nucleus] + dTDP [nucleus]. (No6), encoded by NME2.
- H2O + dGTP + 4.2735e-07 prot_Q9BY32 → H+ + PPi + dGMP in the extracellular. 2-Deoxyguanosine 5-Triphosphate Pyrophosphohydrolase (No1), encoded by ITPA.
- H+ + PPi + dGMP + 4.2735e-07 prot_Q9BY32 → H2O + dGTP in the extracellular. 2-Deoxyguanosine 5-Triphosphate Pyrophosphohydrolase (reversible) (No1), encoded by ITPA.
- H2O + dTDP + 2.0949e-07 prot_P49961 → H+ + Pi + dTMP in the extracellular. DTDP Diphosphohydrolase (No1), encoded by ENTPD1.
- H+ + Pi + dTMP + 2.0949e-07 prot_P49961 → H2O + dTDP in the extracellular. DTDP Diphosphohydrolase (reversible) (No1), encoded by ENTPD1.
- H+ + Pi + dTDP + 2.0949e-07 prot_P49961 → H2O + dTTP in the extracellular. DTTP Nucleotidohydrolase (reversible) (No1), encoded by ENTPD1.
- H2O + dTTP + 9.7775e-08 prot_P49961 → H+ + Pi + dTDP in the extracellular. DTTP Nucleotidohydrolase (No1), encoded by ENTPD1.